SRR9206443.asm1 (Gibbons-Lab/2021_microbiome_course_data): Glyoxylate and dicarboxylate metabolism
Organism: an organism or community that the file does not name
3 reactions and 5 genes.
The model file names no subsystems; reactions are grouped by the subsystem or pathway that their identifiers have in BiGG, VMH, KEGG or MetaCyc, so a group may be only a fragment of its pathway.

1. 2-dehydro-3-deoxy-phosphogluconate aldolase, EC 4.1.3.16, 4.1.3.42
   4 Hydroxy 2 oxoglutarate <=> Glyoxylate + Pyruvate  (cytosol)
   Genes: k141_116_17

2. Glyoxylate oxidase
   Glyoxylate + H2O + NAD+ => 2 H+ + NADH + Oxalate  (cytosol)
   Genes: k141_171_35

3. (3R)-3-Hydroxybutanoyl-CoA hydro-lyase, EC 4.2.1.55
   (R)-3-Hydroxybutyryl-CoA <=> Crotonoyl-CoA + H2O  (cytosol)
   Genes: k141_12_38 or k141_162_22 or k141_180_29

Genes: k141_116_17, k141_171_35, k141_12_38, k141_162_22, k141_180_29